One subsystem of iJL208 with inactive CHTNDAe (jclachance/iJL208), a genome-scale metabolic model of an organism or community that the file does not name: 22 reactions and 26 genes.

1. Alanyl-tRNA synthetase, EC 6.1.1.7
   L-Alanine + ATP + tRNA(Ala) => L-Alanyl-tRNA(Ala) + AMP + Diphosphate  (cytosol)
   Genes: alaS

2. Arginyl-tRNA synthetase, EC 6.1.1.19
   L-Arginine + ATP + tRNA(Arg) => AMP + L-Arginyl-tRNA(Arg) + Diphosphate  (cytosol)
   Genes: argS

3. aspartyl-tRNA(Asn) amidotransferase, EC 6.3.5.6
   L-Aspartyl-tRNA(Asn) + ATP + L-Glutamine + H2O => ADP + L-Asparaginyl-tRNA(Asn) + L-Glutamate + H+ + Phosphate  (cytosol)
   Genes: Mfl161 and gatA Closed in the default model.

4. Glutamyl-tRNA synthetase, EC 6.1.1, 6.1.1.17, 6.1.1.24
   ATP + L-Glutamate + tRNA (Glu) => AMP + L-Glutamyl-tRNA(Glu) + Diphosphate  (cytosol)
   Genes: gltX

5. Asparaginyl-tRNA synthetase, EC 6.1.1.22
   L-Asparagine + ATP + tRNA(Asn) => AMP + L-Asparaginyl-tRNA(Asn) + Diphosphate  (cytosol)
   Genes: Mfl480

6. Aspartyl-tRNA synthetase, EC 6.1.1.12, 6.1.1.23
   L-Aspartate + ATP + tRNA(Asp) => AMP + L-Aspartyl-tRNA(Asp) + Diphosphate  (cytosol)
   Genes: aspS

7. Cysteinyl-tRNA synthetase, EC 6.1.1.15, 6.1.1.16
   ATP + L-Cysteine + tRNA(Cys) => AMP + L-Cysteinyl-tRNA(Cys) + Diphosphate  (cytosol)
   Genes: cysS

8. glutamyl-tRNA(Gln) amidotransferase, EC 6.3.5.7
   ATP + L-Glutamine + L-Glutamyl-tRNA(Gln) + H2O => ADP + L-Glutaminyl-tRNA(Gln) + L-Glutamate + H+ + Phosphate  (cytosol)
   Genes: Mfl161 and gatA and gatB

9. Glycyl-tRNA synthetase, EC 6.1.1.14
   ATP + Glycine + tRNA(Gly) => AMP + Glycyl-tRNA(Gly) + Diphosphate  (cytosol)
   Genes: Mfl268

10. Histidyl-tRNA synthetase, EC 6.1.1.21
   ATP + L-Histidine + tRNA(His) => AMP + L-Histidyl-tRNA(His) + Diphosphate  (cytosol)
   Genes: hisS

11. Isoleucyl-tRNA synthetase, EC 6.1.1.5
   ATP + L-Isoleucine + tRNA(Ile) => AMP + L-Isoleucyl-tRNA(Ile) + Diphosphate  (cytosol)
   Genes: ileS

12. Leucyl-tRNA synthetase, EC 6.1.1.4
   ATP + L-Leucine + tRNA(Leu) => AMP + L-Leucyl-tRNA(Leu) + Diphosphate  (cytosol)
   Genes: leuS

13. Lysyl-tRNA synthetase, EC 6.1.1.6
   ATP + L-Lysine + tRNA(Lys) => AMP + L-Lysine-tRNA (Lys) + Diphosphate  (cytosol)
   Genes: Mfl673 or lysS

14. Methionyl-tRNA synthetase, EC 6.1.1.10
   ATP + L-Methionine + tRNA(Met) => AMP + L-Methionyl-tRNA (Met) + Diphosphate  (cytosol)
   Genes: Mfl036

15. Methionyl-tRNA formyltransferase, EC 2.1.2.9
   10-Formyltetrahydrofolate + L-Methionyl-tRNA (Met) => N-Formylmethionyl-tRNA + H+ + 5,6,7,8-Tetrahydrofolate  (cytosol)
   Genes: fmt

16. Phenylalanyl-tRNA synthetase, EC 6.1.1.20
   ATP + L-Phenylalanine + tRNA(Phe) => AMP + L-Phenylalanyl-tRNA(Phe) + Diphosphate  (cytosol)
   Genes: (pheT and Mfl589) and pheS

17. Prolyl-tRNA synthetase, EC 6.1.1.15
   ATP + L-Proline + tRNA(Pro) => AMP + Diphosphate + L-Prolyl-tRNA(Pro)  (cytosol)
   Genes: proS

18. Seryl-tRNA synthetase, EC 6.1.1.11
   ATP + L-Serine + tRNA(Ser) => AMP + Diphosphate + L-Seryl-tRNA(Ser)  (cytosol)
   Genes: serS

19. Threonyl-tRNA synthetase, EC 6.1.1.3
   ATP + L-Threonine + tRNA(Thr) => AMP + Diphosphate + L-Threonyl-tRNA(Thr)  (cytosol)
   Genes: Mfl177

20. Tryptophanyl-tRNA synthetase, EC 6.1.1.2
   ATP + tRNA(Trp) + L-Tryptophan => AMP + Diphosphate + L-Tryptophanyl-tRNA(Trp)  (cytosol)
   Genes: trpS

21. tyrosyl-tRNA synthetase, EC 6.1.1.1
   ATP + tRNA(Tyr) + L-Tyrosine => AMP + Diphosphate + L-Tyrosyl-tRNA(Tyr)  (cytosol)
   Genes: tyrS

22. Valyl-tRNA synthetase, EC 6.1.1.9
   ATP + tRNA(Val) + L-Valine => AMP + Diphosphate + L-Valyl-tRNA(Val)  (cytosol)
   Genes: valS

Subsystem: tRNA Charging